Cardiolipin Biosynthesis CL(a-13:0/i-17:0/i-17:0/18:2(9Z,11Z)) (SMP0047066, PW047972)

Organism: Homo sapiens
Category: Disease

Summary:
Cardiolipin (CL) is an important component of the inner mitochondrial membrane where it constitutes about 20% of the total lipid composition. It is essential for the optimal function of numerous enzymes that are involved in mitochondrial energy metabolism. (Wikipedia) Cardiolipin biosynthesis occurs mainly in the mitochondria, but there also exists an alternative synthesis route for CDP-diacylglycerol that takes place in the endoplasmic reticulum. This second route may supplement this pathway. All membrane-localized enzymes are coloured dark green in the image. First, dihydroxyacetone phosphate (or glycerone phosphate) from glycolysis is used by the cytosolic enzyme glycerol-3-phosphate dehydrogenase [NAD(+)] to synthesize sn-glycerol 3-phosphate. Second, the mitochondrial outer membrane enzyme glycerol-3-phosphate acyltransferase esterifies an acyl-group to the sn-1 position of sn-glycerol 3-phosphate to form 1-acyl-sn-glycerol 3-phosphate (lysophosphatidic acid or LPA). Third, the enzyme 1-acyl-sn-glycerol-3-phosphate acyltransferase converts LPA into phosphatidic acid (PA or 1,2-diacyl-sn-glycerol 3-phosphate) by esterifying an acyl-group to the sn-2 position of the glycerol backbone. PA is then transferred to the inner mitochondrial membrane to continue cardiolipin synthesis. Fourth, magnesium-dependent phosphatidate cytidylyltransferase catalyzes the conversion of PA into CDP-diacylglycerol. Fifth, CDP-diacylglycerol--glycerol-3-phosphate 3-phosphatidyltransferase synthesizes phosphatidylglycerophosphate (PGP). Sixth, phosphatidylglycerophosphatase and protein-tyrosine phosphatase dephosphorylates PGP to form phosphatidylglycerol (PG). Last, cardiolipin synthase catalyzes the synthesis of cardiolipin by transferring a phosphatidyl group from a second CDP-diacylglycerol to PG. It requires a divalent metal cation cofactor. Newly synthesized cardiolipins undergo remodeling, a process carried out by the enzyme tafazzin. A mutated tafazzin gene disrupts this post-synthetic remodeling and causes Barth syndrome (BTHS), an X-linked human disease (PMID: 16973164). BTHS patients seem to lack acyl specificity and consequently, many potential cardiolipin species can exist (PMID: 16226238).

Steps:
1. NADH + Dihydroxyacetone phosphate + Hydrogen Ion => NAD + Glycerol 3-phosphate; catalysed by Glycerol-3-phosphate dehydrogenase [NAD(+)], cytoplasmic (GPD1)
2. Anteisotridecanoyl-CoA + Glycerol 3-phosphate => Coenzyme A + LPA(a-13:0/0:0); catalysed by Glycerol-3-phosphate acyltransferase 1, mitochondrial (GPAM)
3. Isoheptadecanoyl-CoA + LPA(a-13:0/0:0) => Coenzyme A + PA(a-13:0/i-17:0); catalysed by 1-acyl-sn-glycerol-3-phosphate acyltransferase epsilon (AGPAT5)
4. Cytidine triphosphate + PA(a-13:0/i-17:0) => CDP-DG(a-13:0/i-17:0) + Pyrophosphate; catalysed by Phosphatidate cytidylyltransferase 2 (CDS2); EC 2.7.7.41
5. CDP-DG(a-13:0/i-17:0) + Glycerol 3-phosphate => Cytidine monophosphate + PGP(a-13:0/i-17:0); catalysed by CDP-diacylglycerol--glycerol-3-phosphate 3-phosphatidyltransferase, mitochondrial (PGS1); EC 2.7.8.5
6. Water + PGP(a-13:0/i-17:0) => Phosphate + PG(a-13:0/i-17:0); catalysed by Phosphatidylglycerophosphatase and protein-tyrosine phosphatase 1 (PTPMT1)
7. CDP-DG(i-17:0/18:2(9Z,11Z)) + PG(a-13:0/i-17:0) => Cytidine monophosphate + CL(a-13:0/i-17:0/i-17:0/18:2(9Z,11Z)); catalysed by Cardiolipin synthase (CRLS1)

Linked pathways:
Glycolysis via Dihydroxyacetone phosphate

Proteins:
Phosphatidate cytidylyltransferase 2 (CDS2, O95674); Cardiolipin synthase (CRLS1, Q9UJA2); CDP-diacylglycerol--glycerol-3-phosphate 3-phosphatidyltransferase, mitochondrial (PGS1, Q32NB8); Glycerol-3-phosphate acyltransferase 1, mitochondrial (GPAM, Q9HCL2); Glycerol-3-phosphate dehydrogenase [NAD(+)], cytoplasmic (GPD1, P21695); Phosphatidylglycerophosphatase and protein-tyrosine phosphatase 1 (PTPMT1, Q8WUK0); 1-acyl-sn-glycerol-3-phosphate acyltransferase epsilon (AGPAT5, Q9NUQ2)

Metabolites:
Anteisotridecanoyl-CoA; CDP-DG(a-13:0/i-17:0); CDP-DG(i-17:0/18:2(9Z,11Z)); CL(a-13:0/i-17:0/i-17:0/18:2(9Z,11Z)); Coenzyme A; Cytidine monophosphate; Cytidine triphosphate; Dihydroxyacetone phosphate; Glycerol 3-phosphate; Hydrogen Ion; Isoheptadecanoyl-CoA; LPA(a-13:0/0:0); NAD; NADH; PA(a-13:0/i-17:0); PG(a-13:0/i-17:0); PGP(a-13:0/i-17:0); Phosphate; Pyrophosphate; Water

References:
PMID 16678169, PMID 21173190, PMID 22409430, PMID 18238778, PMID 16460752, PMID 24549054, PMID 7772607, PMID 14702039, PMID 17974005